Bacillus timonensis JC401 (AlGepe/BioDataAnalysis): genome-scale metabolic model of Peptoniphilus timonensis JC401
File Bacillus_timonensis_JC401.xml in the GitHub repository AlGepe/BioDataAnalysis.
This is a metabolism model of Bacillus timonensis JC401
Authors: Stefania Magnusdottir, Almut Heinken, Laura Kutt, Dmitry A. Ravcheev, Eugen Bauer, Alberto Noronha, Kacy Greenhalgh, Christian Jaeger, Joanna Baginska, Paul Wilmes, Ronan M.T. Fleming, and Ines Thiele.
PubSEED ID: Draft reconstruction ID: kb_g_23344_model_gf Draft platform: Kbase Draft created: 04/17/16
Draft reconstruction ID: kb_g_23344_model_gf
This work is licensed under a Creative Commons Attribution-NonCommercial-NoDerivatives 4.0 International License.
When using this model in your research works, please cite: Magnusdottir et al., Generation of genome-scale metabolic reconstructions for 773 members of the human gut microbiota, Nat Biotechnol, 2016.

The model has 1503 reactions, 1279 metabolites and 1067 genes. Metabolites by compartment: cytosol 1127, extracellular 152.

Subsystems (reactions, genes):
- Glycerophospholipid metabolism: 178, 26
- Transport, extracellular: 175, 173
- Exchange/demand reaction: 162, 122
- Fatty acid synthesis: 118, 36
- Nucleotide interconversion: 62, 38
- Cell wall biosynthesis: 59, 34
- Valine, leucine, and isoleucine metabolism: 42, 39
- Arginine and Proline Metabolism: 37, 48
- Glycolysis/gluconeogenesis: 29, 41
- Folate metabolism: 25, 23
- Methionine and cysteine metabolism: 25, 26
- Pentose phosphate pathway: 24, 34
- Pyrimidine synthesis: 24, 19
- Citric acid cycle: 23, 21
- Glycine, serine, alanine and threonine metabolism: 22, 31
- Pyrimidine catabolism: 22, 15
- Fatty acid oxidation: 19, 20
- Ubiquinone and other terpenoid-quinone biosynthesis: 19, 12
- Starch and sucrose metabolism: 19, 21
- Peptide metabolism: 18, 5
- NAD metabolism: 18, 15
- Histidine metabolism: 17, 27
- Propanoate metabolism: 15, 24
- Pyruvate metabolism: 14, 22
- Vitamin B12 metabolism: 14, 6
- Terpenoid backbone biosynthesis: 14, 12
- Pentose and glucuronate interconversions: 13, 21
- Tryptophan metabolism: 13, 22
- Aminosugar metabolism: 13, 28
- Vitamin B2 metabolism: 13, 20
- Phenylalanine metabolism: 13, 12
- CoA synthesis: 12, 12
- Purine synthesis: 11, 14
- Alanine and aspartate metabolism: 11, 21
- Purine catabolism: 10, 11
- Heme synthesis: 10, 12
- Galactose metabolism: 10, 18
- Glyoxylate and dicarboxylate metabolism: 10, 12
- Vitamin B6 metabolism: 9, 7
- Urea cycle: 9, 11
- Energy metabolism: 9, 33
- Fructose and mannose metabolism: 9, 17
- Glutamate metabolism: 9, 13
- Thiamine metabolism: 9, 16
- Lysine metabolism: 8, 8
- Butanoate metabolism: 8, 18
- Plant polysaccharide degradation: 8, 9
- Tyrosine metabolism: 6, 11
- Nitrogen metabolism: 6, 10
- Unassigned: 6, 8
- Inositol phosphate metabolism: 5, 10
- Glutathione metabolism: 5, 7
- Biotin metabolism: 5, 10
- Cholesterol metabolism: 5, 7
- beta-Alanine metabolism: 4, 8
- Nucleotide salvage pathway: 4, 5
- Oxidative phosphorylation: 4, 8
- Aminobenzoate degradation: 3, 6
- Miscellaneous: 3, 5
- Sulfur metabolism: 3, 9
- Selenoamino acid metabolism: 3, 4
- ROS detoxification: 3, 11
- Benzoate degradation: 2, 2
- Nucleotide sugar metabolism: 2, 4
- tRNA Charging: 2, 2
- Tetrahydrobiopterin metabolism: 2, 5
- Biosynthesis of siderophore group nonribosomal peptides: 2, 2
- Squalene and cholesterol synthesis: 2, 4
- Lipopolysaccharide biosynthesis: 2, 2
- Naphthalene degradation: 2, 3
- Vitamin A metabolism: 2, 4
- Methane metabolism: 1, 1
- Ascorbate and aldarate metabolism: 1, 3
- Taurine and hypotaurine metabolism: 1, 2
- O-Glycan degradation: 1, 3
- Lipoate metabolism: 1, 3
- Carbon fixation in photosynthetic organisms: 1, 2
- CoA catabolism: 1, 1
- Bile acid synthesis: 1, 3
- Reactions with no subsystem: 1, 0

Biomass reaction biomass0: 41.257 proton + 0.0079397 Nicotinamide adenine dinucleotide phosphate + 0.0079397 Nicotinamide adenine dinucleotide + 0.0079397 acyl carrier protein + 0.0079397 Coenzyme A + 0.0079397 Thiamine diphosphate + 0.26101 L-glutamate(1-) + 0.40933 Glycine + 41.2914 ATP + 0.042403 GTP + 0.26101 L-glutamine + 0.0079397 S-Adenosyl-L-methionine + 0.0079397 Adenosylcobalamin + 0.14833 L-aspartate(1-) + 0.0079397 Putrescine + 0.26756 L-alanine + 0.0079397 10-Formyltetrahydrofolate + 0.0079397 5,6,7,8-Tetrahydrofolate + 0.081948 L-histidine + 0.34746 L-leucine + 0.18684 L-threonine + 0.0079397 2-Demethylmenaquinone 8 + 0.0079397 Menaquinone 8 + 0.056954 L-cysteine + 0.1934 L-argininium(1+) + 0.17619 L-phenylalanine + 0.14833 L-asparagine + 0.3237 L-lysinium(1+) + 0.1135 L-methionine + 0.0079397 calcium(2+) + 0.0079397 potassium + 0.0085871 Phosphatidylglycerol (dioctadecanoyl, n-C18:0) + 0.0085871 cardiolipin (tetraoctadecanoyl, n-C18:0) + 0.0085871 Phosphatidylglycerol (14-methyl-hexadecanoyl, anteiso-C17) + 0.0085871 cardiolipin (14-methyl-hexadecanoyl, anteiso-C17) + 0.0085871 Phosphatidylglycerol (15-methyl-hexadecanoyl, iso-C17) + 0.0085871 cardiolipin (15-methyl-hexadecanoyl, iso-C17) + 0.0079397 Co2+ + 0.028225 UTP + 0.026124 CTP + 0.21675 L-serine + 0.0079397 Ubiquinone-8 + 0.0079397 Cu2+ + 0.0079397 Flavin adenine dinucleotide oxidized + 0.01002 dCTP + 0.0079397 Fe2+ + 0.0079397 Protoheme + 0.0079397 Fe3+ + 0.0079397 Riboflavin + 0.016857 dTTP + 0.0079397 Reduced glutathione + 0.016857 dATP + 0.16103 L-proline + 0.11104 L-tyrosine + 0.27043 L-isoleucine + 0.30772 L-valine + 0.0079397 magnesium + 0.0079397 Mn2+ + 0.01002 dGTP + 0.0018061 Undecaprenyl diphosphate + 0.0018061 Peptidoglycan polymer (n subunits) + 0.0079397 Pyridoxal 5'-phosphate + 0.0085871 phosphatidylethanolamine (dioctadecanoyl, n-C18:0) + 0.0085871 Phosphatidylethanolamine (14-methyl-hexadecanoyl, anteiso-C17) + 0.0085871 Phosphatidylethanolamine (15-methyl-hexadecanoyl, iso-C17) + 0.0079397 Siroheme + 0.0079397 sulfate + 0.0079397 Spermidine + 0.0018061 Stearoyllipoteichoic acid (n=24), linked, unsubstituted + 0.0018061 Anteisoheptadecanoyllipoteichoic acid (n=24), linked, unsubstituted + 0.0018061 Isoheptadecanoyllipoteichoic acid (n=24), linked, unsubstituted + 0.0018061 Stearoyllipoteichoic acid (n=24), linked, glucose substituted + 0.0018061 Anteisoheptadecanoyllipoteichoic acid (n=24), linked, glucose substituted + 0.0018061 Isoheptadecanoyllipoteichoic acid (n=24), linked, glucose substituted + 0.0018061 Stearoyllipoteichoic acid (n=24), linked, D-alanine substituted + 0.0018061 Anteisoheptadecanoyllipoteichoic acid (n=24), linked, D-alanine substituted + 0.0018061 Isoheptadecanoyllipoteichoic acid (n=24), linked, D-alanine substituted + 0.0018061 minor teichoic acid (acetylgalactosamine glucose phosphate, n=30) + 0.0018061 Stearoyllipoteichoic acid (n=24), linked, N-acetyl-D-glucosamine + 0.0018061 Anteisoheptadecanoyllipoteichoic acid (n=24), linked, N-acetyl-D-glucosamine + 0.0018061 Isoheptadecanoyllipoteichoic acid (n=24), linked, N-acetyl-D-glucosamine + 0.0018061 glycerol teichoic acid (n=45), linked, D-ala substituted + 0.0018061 glycerol teichoic acid (n=45), linked, glucose substituted + 0.0018061 glycerol teichoic acid (n=45), linked, unsubstituted + 0.054496 L-tryptophan + 0.0079397 Zinc + DNA replication + Protein biosynthesis + 0.0079397 5-Methyltetrahydrofolate + 0.0079397 Chloride + RNA transcription => 45.354 Water + 41.2491 hydrogenphosphate + 0.1849 Diphosphate + 41.257 ADP + 0.0079397 apoprotein + 0.0079397 Cobinamide + Produced biomass + 0.0079397 5,6-Dimethylbenzimidazole + 0.0072242 Peptidoglycan polymer (n-1 subunits)